One subsystem of Path2Models BMID000000142249, a genome-scale metabolic model of Bacillus subtilis subsp. subtilis 6051-HGW: 14 reactions and 10 genes.
The model assigns no subsystems; reactions are grouped by the KEGG pathway of their KEGG reaction, so a group may be only a fragment of its pathway. Arrows are two-way because the pipeline did not curate directions.

- H(+) + hydrogen peroxide + Iminoaspartate ⇌ dioxygen + L-aspartate(1-) in the intracellular. L-aspartate:oxygen oxidoreductase (EC 1.4.3.16), encoded by BSU6051_27870. KEGG R00481.
- H(+) + H(+) + Iminoaspartate + NADPH ⇌ L-aspartate(1-) + NADP(+) in the intracellular. L-aspartate:NADP+ oxidoreductase (deaminating) (EC 1.4.1.21), encoded by BSU6051_27870. KEGG R07407.
- H(+) + H(+) + NADH(2-) + Iminoaspartate ⇌ L-aspartate(1-) + NAD(+) in the intracellular. L-aspartate:NAD+ oxidoreductase (deaminating) (EC 1.4.1.21), encoded by BSU6051_27870. KEGG R07410.
- H(+) + diphosphate(3-) + AMP + NAD(+) ⇌ NH4(+) + ATP + deamido-NAD(2-) in the intracellular. deamido-NAD+:ammonia ligase (AMP-forming) (EC 6.3.1.5, 6.3.5.1), encoded by BSU6051_03130. KEGG R00189.
- H(+) + nicotinate beta-D-ribonucleotide + ATP ⇌ diphosphate(3-) + deamido-NAD(2-) in the intracellular. ATP:nicotinamide-nucleotide adenylyltransferase (EC 2.7.7.1, 2.7.7.18), encoded by BSU6051_25640. KEGG R03005.
- H2O + ATP + deamido-NAD(2-) + L-glutamine zwitterion ⇌ H(+) + diphosphate(3-) + AMP + NAD(+) + L-glutamate in the intracellular. Deamido-NAD+:L-glutamine amido-ligase (AMP-forming) (EC 6.3.1.5, 6.3.5.1), encoded by BSU6051_03130. KEGG R00257.
- H(+) + ATP + beta-nicotinamide D-ribonucleotide ⇌ diphosphate(3-) + NAD(+) in the intracellular. ATP:nicotinamide-nucleotide adenylyltransferase (EC 2.7.7.1, 2.7.7.18), encoded by BSU6051_25640. KEGG R00137.
- H(+) + NADP(+) + ADP ⇌ ATP + NAD(+) in the intracellular. ATP:NAD+ 2'-phosphotransferase (EC 2.7.1.23), encoded by BSU6051_11610 or BSU6051_29540. KEGG R00104.
- NADPH + NAD(+) ⇌ NADH(2-) + NADP(+) in the intracellular. NADPH:NAD+ oxidoreductase (EC 1.6.1.1, 1.6.1.2), encoded by BSU6051_11610 or BSU6051_29540. KEGG R00112.
- 2 H(+) + 5-phosphoribosyl diphosphate + quinolinate(2-) ⇌ diphosphate(3-) + CO(2) + nicotinate beta-D-ribonucleotide in the intracellular. Nicotinate-nucleotide:pyrophosphate phosphoribosyltransferase (carboxylating) (EC 2.4.2.19), encoded by BSU6051_27860. KEGG R03348.
- H(+) + nicotinate + 5-phosphoribosyl diphosphate ⇌ diphosphate(3-) + nicotinate beta-D-ribonucleotide in the intracellular. Nicotinate D-ribonucleotide:diphosphate phosphoribosyltransferase (EC 2.4.2.11), encoded by BSU6051_31750. KEGG R01724.
- Iminoaspartate + glycerone phosphate ⇌ 2 H2O + quinolinate(2-) + phosphate in the intracellular. glycerone phosphate:iminosuccinate alkyltransferase (cyclizing) (EC 2.5.1.72), encoded by BSU6051_27850. KEGG R04292.
- H(+) + nicotinate + alpha-D-ribose 1-phosphate(2-) ⇌ beta-D-ribosylnicotinate + phosphate in the intracellular. Nicotinate D-ribonucleoside:orthophosphate ribosyltransferase (EC 2.4.2.1), encoded by BSU6051_19630 or BSU6051_23490. KEGG R02295.
- H(+) + nicotinamide + alpha-D-ribose 1-phosphate(2-) ⇌ beta-nicotinamide D-riboside + phosphate in the intracellular. N-Ribosylnicotinamide:orthophosphate ribosyltransferase (EC 2.4.2.1), encoded by BSU6051_19630 or BSU6051_23490. KEGG R02294.

Genes: BSU6051_27870, BSU6051_27850, BSU6051_27860, BSU6051_19630, BSU6051_23490, BSU6051_25640, BSU6051_03130, BSU6051_31750, BSU6051_11610, BSU6051_29540

Subsystem: Nicotinate and nicotinamide metabolism